One subsystem of EMBL GEMs Olegusella massiliensis KHD7, a genome-scale metabolic model of Olegusella massiliensis KHD7: 5 reactions and 4 genes.
The model file names no subsystems; reactions are grouped by the subsystem or pathway that their identifiers have in BiGG, VMH, KEGG or MetaCyc, so a group may be only a fragment of its pathway.

- L-Alanine ⇌ D-Alanine in the cytosol. Alanine racemase (EC 5.1.1.1), encoded by WP_068540826.1.
- 2-Oxoglutarate + L-Alanine ⇌ L-Glutamate + Pyruvate in the cytosol. L-alanine transaminase (EC 2.6.1.2), encoded by WP_082911248.1.
- 2-Oxoglutarate + L-Aspartate ⇌ L-Glutamate + Oxaloacetate in the cytosol. Aspartate transaminase (EC 2.6.1.1), encoded by WP_082911248.1.
- L-Asparagine + H2O → L-Aspartate + Ammonium in the cytosol. L-asparaginase (EC 3.5.1.38), encoded by WP_068540501.1.
- L-Aspartate + ATP + Ammonium → AMP + L-Asparagine + H+ + Diphosphate in the cytosol. Asparagine synthetase (EC 6.3.1.1), encoded by WP_021735052.1.

Genes: WP_068540826.1, WP_082911248.1, WP_068540501.1, WP_021735052.1

Subsystem: Alanine and Aspartate Metabolism